# De Novo Triacylglycerol Biosynthesis TG(i-20:0/8:0/i-13:0) (PW149373)

Organism: Mus musculus
Category: Metabolic
Propagated by homology from PW041108

## Summary
A triglyceride (TG, triacylglycerol, TAG, or triacylglyceride) is an ester derived from glycerol and three fatty acids. Triglycerides are the main constituents of body fat in humans and other animals, as well as vegetable fat. They are also present in the blood to enable the bidirectional transference of adipose fat and blood glucose from the liver, and are a major component of human skin oils. (Wikipedia) De novo biosynthesis of triglycerides is also known as the phosphatidic acid pathway, and it is mainly associated with the liver and adipose tissue. All membrane-localized enzymes are coloured dark green in the image. First, dihydroxyacetone phosphate (or glycerone phosphate) from glycolysis is used by the cytosolic enzyme glycerol-3-phosphate dehydrogenase [NAD(+)] to synthesize sn-glycerol 3-phosphate. Second, the mitochondrial outer membrane enzyme glycerol-3-phosphate acyltransferase esterifies an acyl-group to the sn-1 position of sn-glycerol 3-phosphate to form 1-acyl-sn-glycerol 3-phosphate (lysophosphatidic acid or LPA). The next three steps are localized to the endoplasmic reticulum membrane. The enzyme 1-acyl-sn-glycerol-3-phosphate acyltransferase converts LPA into phosphatidic acid (1,2-diacyl-sn-glycerol 3-phosphate) by esterifying an acyl-group to the sn-2 position of the glycerol backbone. Next, magnesium-dependent phosphatidate phosphatase catalyzes the conversion of phosphatidic acid into diacylglycerol. Last, the enzyme diacylglycerol O-acyltransferase synthesizes triacylglycerol from diacylglycerol and a fatty acyl-CoA.

## Proteins
Glycerol-3-phosphate dehydrogenase [NAD(+)], cytoplasmic (Gpd1, P13707)

## Metabolites
Coenzyme A; DG(i-20:0/8:0/0:0); Dihydroxyacetone phosphate; Glycerol 3-phosphate; Hydrogen Ion; Isoeicosanoyl-CoA; Isotridecanoyl-CoA; LysoPA(i-20:0/0:0); NAD; NADH; Octanoyl-CoA; PA(i-20:0/8:0); Phosphate; TG(i-20:0/8:0/i-13:0); Water

## Reactions among these elements
1. Dihydroxyacetone phosphate + NADH => Glycerol 3-phosphate + NAD; catalysed by Glycerol-3-phosphate dehydrogenase [NAD(+)], cytoplasmic (Gpd1)
2. Isoeicosanoyl-CoA + Glycerol 3-phosphate => Coenzyme A + LysoPA(i-20:0/0:0); catalysed by Glycerol-3-phosphate acyltransferase (Gpam)
3. LysoPA(i-20:0/0:0) + Octanoyl-CoA => Coenzyme A + PA(i-20:0/8:0); catalysed by 1-Acyl-sn-glycerol-3-phosphate acyltransferase
4. PA(i-20:0/8:0) + Water => DG(i-20:0/8:0/0:0) + Phosphate; catalysed by Phosphatidate phosphatase
5. DG(i-20:0/8:0/0:0) + Isotridecanoyl-CoA => TG(i-20:0/8:0/i-13:0) + Coenzyme A; catalysed by Diacylglycerol O-acyltransferase